A KEGG organism pathway
Organism: Bacillus anthracis SVA11 (Prokaryotes > Bacteria > Bacilli > Bacillus)
The steps and any description are KEGG's general ones. This genome's genes are matched to them by orthology.

## Reactions
1-Hydroxymethylnaphthalene => 1-Naphthaldehyde. 1-Hydroxymethylnaphthalene + NAD+ <=> 1-Naphthaldehyde + NADH + H+ (R06917, EC 1.1.1.1). Catalysed by S-(hydroxymethyl)glutathione dehydrogenase / alcohol dehydrogenase: BAPAT_3004; acetaldehyde dehydrogenase / alcohol dehydrogenase: BAPAT_4414; alcohol dehydrogenase, propanol-preferring: BAPAT_2167.
(2-Naphthyl)methanol => 2-Naphthaldehyde. (2-Naphthyl)methanol + NAD+ <=> 2-Naphthaldehyde + NADH + H+ (R06927, EC 1.1.1.1). Catalysed by S-(hydroxymethyl)glutathione dehydrogenase / alcohol dehydrogenase: BAPAT_3004; acetaldehyde dehydrogenase / alcohol dehydrogenase: BAPAT_4414; alcohol dehydrogenase, propanol-preferring: BAPAT_2167.

The pathway described above: Naphthalene degradation - Bacillus anthracis SVA11
KEGG pathway bans00626
Class: Metabolism > Xenobiotics biodegradation and metabolism
